One subsystem of 203.100 (emmamglass/ProbioticsAndWomensHealth), a genome-scale metabolic model of Campylobacter rectus: 3 reactions and 3 genes.
The model file names no subsystems; reactions are grouped by the subsystem or pathway that their identifiers have in BiGG, VMH, KEGG or MetaCyc, so a group may be only a fragment of its pathway.
The model names genes by KEGG entries, such as crx:CRECT_0452. These are probably homologs, not this organism's own genes.

reaction | equation | compartment | EC | gene rule | PMID
5,10-methylenetetrahydromethanopterin:glycine hydroxymethyltransferase | H4MPT + L-Serine ⇌ 5,10-Methylenetetrahydromethanopterin + H2O + Glycine | cytosol | 2.1.2.-, 2.1.2.1 | crx:CRECT_0452 | -
Fructose-Bisphosphate Aldolase, Putative | Glycerone-phosphate + Glyceraldehyde3-phosphate ⇌ D-fructose-1,6-bisphosphate | cytosol | 4.1.2.13 | crx:CRECT_0938 | -
Fructose-1,6-Bisphosphatase, Putative / D-Fructose-1,6-Bisphosphate 1-Phosphohydrolase, Putative / Fbpase, Putative | D-fructose-1,6-bisphosphate + H2O ⇌ Phosphate + D-fructose-6-phosphate | cytosol | 3.1.3.11 | crx:CRECT_1570 | -

Subsystem: Methane metabolism